A KEGG organism pathway
Organism: Rhizobium etli CFN 42 (Prokaryotes > Bacteria > Alphaproteobacteria > Rhizobium)
Genes are placed on KEGG's reference pathway by orthology. The organism may not use every step.

## Reactions
* trans-Cinnamate => cis-3-(3-Carboxyethenyl)-3,5-cyclohexadiene-1,2-diol. trans-Cinnamate + Oxygen + NADH + H+ <=> cis-3-(3-Carboxyethenyl)-3,5-cyclohexadiene-1,2-diol + NAD+ (R06783, EC 1.14.12.19). Catalysed by 3-phenylpropionate/trans-cinnamate dioxygenase ferredoxin reductase component: RHE_CH01347, mocFch (RHE_CH02643), mocFe (RHE_PE00444); 3-phenylpropionate/trans-cinnamate dioxygenase ferredoxin component: mocEch (RHE_CH02641), mocEe (RHE_PE00445).
* 5-Carboxy-2-pentenoyl-CoA => (3S)-3-Hydroxyadipyl-CoA. 5-Carboxy-2-pentenoyl-CoA + H2O <=> (3S)-3-Hydroxyadipyl-CoA (R06942, EC 4.2.1.17). Catalysed by enoyl-CoA hydratase: rpsT (RHE_CH00357).
* (3S)-3-Hydroxyadipyl-CoA => 3-Oxoadipyl-CoA. (3S)-3-Hydroxyadipyl-CoA + NAD+ <=> 3-Oxoadipyl-CoA + NADH + H+ (R06941, EC 1.1.1.157). Catalysed by 3-hydroxybutyryl-CoA dehydrogenase: hbdA (RHE_CH03794).
* Phenylpropanoate => cis-3-(Carboxy-ethyl)-3,5-cyclo-hexadiene-1,2-diol. Phenylpropanoate + Oxygen + NADH + H+ <=> cis-3-(Carboxy-ethyl)-3,5-cyclo-hexadiene-1,2-diol + NAD+ (R06782, EC 1.14.12.19). Catalysed by 3-phenylpropionate/trans-cinnamate dioxygenase ferredoxin reductase component: RHE_CH01347, mocFch, mocFe; 3-phenylpropionate/trans-cinnamate dioxygenase ferredoxin component: mocEch, mocEe.
* Phenylpyruvate <=> L-Phenylalanine. L-Phenylalanine + 2-Oxoglutarate <=> Phenylpyruvate + L-Glutamate (R00694, EC 2.6.1.1, 2.6.1.57, 2.6.1.9). Catalysed by aspartate aminotransferase: aatAch (RHE_CH02998), aatAc (RHE_PC00186); histidinol-phosphate aminotransferase: hisCch1 (RHE_CH01331), hisCch2 (RHE_CH03810), hisCch3 (RHE_CH04010), RHE_PD00233; aromatic-amino-acid transaminase: RHE_PF00273.
* D-Phenylalanine => Phenylpyruvate. D-Phenylalanine + H2O + Quinone <=> Phenylpyruvate + Ammonia + Hydroquinone (R01374, EC 1.4.5.1). Catalysed by D-amino-acid dehydrogenase: dadA (RHE_PF00436).
* Phenylpyruvate => 2-Hydroxyphenylacetate. Phenylpyruvate + Oxygen <=> 2-Hydroxyphenylacetate + CO2 (R01372, EC 1.13.11.27). Catalysed by 4-hydroxyphenylpyruvate dioxygenase: RHE_CH01745.
* D-Phenylalanine <=> Phenylpyruvate. D-Phenylalanine + 2-Oxoglutarate <=> Phenylpyruvate + D-Glutamate (R01582, EC 2.6.1.21). Catalysed by D-alanine transaminase: RHE_CH01953.
* 2-Phenylacetamide => Phenylacetic acid. 2-Phenylacetamide + H2O <=> Phenylacetic acid + Ammonia (R02540, EC 3.5.1.4). Catalysed by amidase: RHE_PB00103.
* L-Phenylalanine => N-Acetyl-L-phenylalanine. Acetyl-CoA + L-Phenylalanine <=> CoA + N-Acetyl-L-phenylalanine (R00693, EC 2.3.1.53). Catalysed by L-phenylalanine/L-methionine N-acetyltransferase: RHE_CH02834.
* L-Phenylalanine => 2-Phenylacetamide. L-Phenylalanine + Oxygen <=> 2-Phenylacetamide + CO2 (R00698, EC 1.11.1.21). Catalysed by catalase-peroxidase: katG (RHE_PF00004).
* Phenethylamine <=> Phenylacetaldehyde. Phenethylamine + Oxygen + H2O <=> Phenylacetaldehyde + Ammonia + Hydrogen peroxide (R02613, EC 1.4.3.4). Catalysed by monoamine oxidase: RHE_PE00403.
* L-Phenylalanine => L-Tyrosine. Tetrahydrobiopterin + L-Phenylalanine + Oxygen <=> Dihydrobiopterin + L-Tyrosine + H2O (R01795, EC 1.14.16.1). Catalysed by phenylalanine-4-hydroxylase: phhA (RHE_CH01742).
* Phenylethyl alcohol <=> Phenylacetaldehyde. Phenylethyl alcohol + NAD+ <=> Phenylacetaldehyde + NADH + H+ (R02611, EC 1.1.1.90). Catalysed by aryl-alcohol dehydrogenase: RHE_PD00126, RHE_PD00132.

## Compounds on the reference map, across all species
Pyruvate; Acetyl-CoA; Succinate; L-Phenylalanine; L-Tyrosine; Acetaldehyde; Succinyl-CoA; Fumarate; Phenylpyruvate; trans-Cinnamate; Benzoyl-CoA; Phenylacetyl-CoA; 2-Hydroxy-2,4-pentadienoate; Phenylacetaldehyde; 4-Hydroxyphenylacetate; 3-(2-Hydroxyphenyl)propanoate; trans-2-Hydroxycinnamate; alpha-Oxo-benzeneacetic acid; 3-Oxoadipyl-CoA; D-Phenylalanine; 2-Phenylacetamide; 2-Hydroxy-3-phenylpropenoate; N-Acetyl-L-phenylalanine; 4-Hydroxy-2-oxopentanoate; 3-(2,3-Dihydroxyphenyl)propanoate; Phenylacetylglutamine; 2-Hydroxy-6-oxonona-2,4-diene-1,9-dioate; Phenethylamine; 3-Hydroxyphenylacetate; Phenylacetylglycine; Phenyllactate; Phenylpropanoate; 2-Hydroxyphenylacetate; Phenylethyl alcohol; 2,6-Dihydroxyphenylacetate; Phenylacetic acid; 3-(3-Hydroxyphenyl)propanoic acid; cis-3-(Carboxy-ethyl)-3,5-cyclo-hexadiene-1,2-diol; trans-3-Hydroxycinnamate; cis-3-(3-Carboxyethenyl)-3,5-cyclohexadiene-1,2-diol; trans-2,3-Dihydroxycinnamate; 2-Hydroxy-6-ketononatrienedioate; 5-Carboxy-2-pentenoyl-CoA; (3S)-3-Hydroxyadipyl-CoA; Phenylglyoxylyl-CoA; 3-Oxo-5,6-dehydrosuberyl-CoA; 3-Oxo-5,6-dehydrosuberyl-CoA semialdehyde; 2-Oxepin-2(3H)-ylideneacetyl-CoA; 2-(1,2-Epoxy-1,2-dihydrophenyl)acetyl-CoA; Polyporic acid

Name of this pathway: Phenylalanine metabolism - Rhizobium etli CFN 42
KEGG pathway ret00360
Class: Metabolism > Amino acid metabolism

## Related pathways
* Glycolysis / Gluconeogenesis; Citrate cycle (TCA cycle); Tyrosine metabolism; Benzoate degradation; Phenylalanine, tyrosine and tryptophan biosynthesis; Styrene degradation
